Cardiolipin Biosynthesis CL(22:6(4Z,7Z,10Z,13Z,16Z,19Z)/18:2(9Z,12Z)/20:2(11Z,14Z)/16:1(9Z)) (SMP0325740)

Organism: Mus musculus
Category: Metabolite Pathway / Metabolic

Description:
Cardiolipin (CL) is an important component of the inner mitochondrial membrane where it constitutes about 20% of the total lipid composition. It is essential for the optimal function of numerous enzymes that are involved in mitochondrial energy metabolism (Wikipedia). Cardiolipin biosynthesis occurs mainly in the mitochondria, but there also exists an alternative synthesis route for CDP-diacylglycerol that takes place in the endoplasmic reticulum. This second route may supplement this pathway. All membrane-localized enzymes are coloured dark green in the image. First, dihydroxyacetone phosphate (or glycerone phosphate) from glycolysis is used by the cytosolic enzyme glycerol-3-phosphate dehydrogenase [NAD(+)] to synthesize sn-glycerol 3-phosphate. Second, the mitochondrial outer membrane enzyme glycerol-3-phosphate acyltransferase esterifies an acyl-group to the sn-1 position of sn-glycerol 3-phosphate to form 1-acyl-sn-glycerol 3-phosphate (lysophosphatidic acid or LPA). Third, the enzyme 1-acyl-sn-glycerol-3-phosphate acyltransferase converts LPA into phosphatidic acid (PA or 1,2-diacyl-sn-glycerol 3-phosphate) by esterifying an acyl-group to the sn-2 position of the glycerol backbone. PA is then transferred to the inner mitochondrial membrane to continue cardiolipin synthesis. Fourth, magnesium-dependent phosphatidate cytidylyltransferase catalyzes the conversion of PA into CDP-diacylglycerol. Fifth, CDP-diacylglycerol--glycerol-3-phosphate 3-phosphatidyltransferase synthesizes phosphatidylglycerophosphate (PGP). Sixth, phosphatidylglycerophosphatase and protein-tyrosine phosphatase dephosphorylates PGP to form phosphatidylglycerol (PG). Last, cardiolipin synthase catalyzes the synthesis of cardiolipin by transferring a phosphatidyl group from a second CDP-diacylglycerol to PG. It requires a divalent metal cation cofactor.

Reactions among these elements:
1. Dihydroxyacetone phosphate + NADH => Glycerol 3-phosphate + NAD; catalyst: Glycerol-3-phosphate dehydrogenase [NAD(+)], cytoplasmic (Gpd1)
2. Docosahexaenoyl-CoA + Glycerol 3-phosphate => Coenzyme A + LysoPA(22:6(4Z,7Z,10Z,13Z,16Z,19Z)/0:0); catalyst: Glycerol-3-phosphate acyltransferase (Gpam)
3. LysoPA(22:6(4Z,7Z,10Z,13Z,16Z,19Z)/0:0) + Linoleoyl-CoA => PA(22:6(4Z,7Z,10Z,13Z,16Z,19Z)/18:2(9Z,12Z)) + Coenzyme A; catalyst: 1-Acyl-sn-glycerol-3-phosphate acyltransferase epsilon (Agpat5)
4. Cytidine triphosphate + PA(22:6(4Z,7Z,10Z,13Z,16Z,19Z)/18:2(9Z,12Z)) => Pyrophosphate + CDP-DG(22:6(4Z,7Z,10Z,13Z,16Z,19Z)/18:2(9Z,12Z)); catalyst: Phosphatidate cytidylyltransferase 2 (Cds2)
5. CDP-DG(22:6(4Z,7Z,10Z,13Z,16Z,19Z)/18:2(9Z,12Z)) + Glycerol 3-phosphate => PGP(22:6(4Z,7Z,10Z,13Z,16Z,19Z)/18:2(9Z,12Z)) + Cytidine monophosphate; catalyst: CDP-diacylglycerol--glycerol-3-phosphate 3-phosphatidyltransferase, mitochondrial (Pgs1)

Proteins:
Glycerol-3-phosphate dehydrogenase [NAD(+)], cytoplasmic (Gpd1, P13707); Glycerol-3-phosphate dehydrogenase [NAD(+)], cytoplasmic (Gpd1, Q5DTS5); 1-Acyl-sn-glycerol-3-phosphate acyltransferase epsilon (Agpat5, Q9D1E8); 1-acyl-sn-glycerol-3-phosphate acyltransferase epsilon (Agpat5, Q8CGN6); Phosphatidate cytidylyltransferase 2 (Cds2, Q99L43); Phosphatidate cytidylyltransferase 2 (Cds2, Q6NSU1); CDP-diacylglycerol--glycerol-3-phosphate 3-phosphatidyltransferase, mitochondrial (Pgs1, Q8BHF7); CDP-diacylglycerol--glycerol-3-phosphate 3-phosphatidyltransferase, mitochondrial (Pgs1, Q8R4R7); Phosphatidylglycerophosphatase and protein-tyrosine phosphatase 1 (Ptpmt1, Q66GT5); Phosphatidylglycerophosphatase and protein-tyrosine phosphatase 1 (Ptpmt1, Q9D622); Glycerol-3-phosphate acyltransferase; Cardiolipin synthase

Genes in the diagram:
Gpam, Crls1

Metabolites:
CDP-DG(22:6(4Z,7Z,10Z,13Z,16Z,19Z)/18:2(9Z,12Z)); Coenzyme A; Cytidine monophosphate; Cytidine triphosphate; Dihydroxyacetone phosphate; Docosahexaenoyl-CoA; Glycerol 3-phosphate; Hydrogen Ion; Linoleoyl-CoA; LysoPA(22:6(4Z,7Z,10Z,13Z,16Z,19Z)/0:0); NAD; NADH; PA(22:6(4Z,7Z,10Z,13Z,16Z,19Z)/18:2(9Z,12Z)); PG(16:0/16:0); PGP(22:6(4Z,7Z,10Z,13Z,16Z,19Z)/18:2(9Z,12Z)); Phosphate; Pyrophosphate; Water

References:
PMID 3027100, PMID 3755721, PMID 3015943, PMID 1721057, PMID 16682971, PMID 16141072